Methylglyoxal Metabolism in an organism or community that the file does not name
Subsystem of GPB:bin_000082 (msysbio/microbetag), a genome-scale metabolic model of an organism or community that the file does not name. It holds 3 reactions and 3 genes.
The model file names no subsystems; reactions are grouped by the subsystem or pathway that their identifiers have in BiGG, VMH, KEGG or MetaCyc, so a group may be only a fragment of its pathway.

1. Lacaldehyde reductase (R-propane-1,2-diol forming), EC 1.1.1.77
   H+ + D-Lactaldehyde + Nicotinamide adenine dinucleotide - reduced ⇌ (R)-Propane-1,2-diol + Nicotinamide adenine dinucleotide  (cytosol)
   Genes: GPB_bin_000082_GPB_bin_000082_contig_000001_1607

2. Methylglyoxal synthase, EC 4.2.3.3
   Dihydroxyacetone phosphate → Methylglyoxal + Phosphate  (cytosol)
   Genes: GPB_bin_000082_GPB_bin_000082_contig_000001_1568 (can also be spontaneous)

3. Aldose reductase (methylglyoxal), EC 1.1.1.-
   H+ + Methylglyoxal + Nicotinamide adenine dinucleotide phosphate - reduced → Acetol cytosol + Nicotinamide adenine dinucleotide phosphate  (cytosol)
   Genes: GPB_bin_000082_GPB_bin_000082_contig_000001_233

Genes: GPB_bin_000082_GPB_bin_000082_contig_000001_233, GPB_bin_000082_GPB_bin_000082_contig_000001_1607, GPB_bin_000082_GPB_bin_000082_contig_000001_1568